ecModel (SysBioChalmers/EnzymeConstrained_humanModels): Tryptophan metabolism
Organism: Homo sapiens
9 reactions and 10 genes.

reaction | equation | compartment | EC | gene rule | PMID
(No1) | crotonyl-CoA [mitochondria] + H2O [mitochondria] + 4.9017e-08 prot_P30084 [extracellular] + 4.9017e-08 prot_P40939 [extracellular] + 4.9017e-08 prot_Q08426 [extracellular] -> (S)-3-hydroxybutyryl-CoA [mitochondria] | several | - | HADHA and EHHADH and ECHS1 | -
(No1) | (S)-3-hydroxybutyryl-CoA [mitochondria] + NAD+ [mitochondria] + 1.5288e-07 prot_P40939 [extracellular] + 1.5288e-07 prot_Q16836 [extracellular] + 1.5288e-07 prot_Q99714 [extracellular] -> acetoacetyl-CoA [mitochondria] + H+ [mitochondria] + NADH [mitochondria] | several | - | HSD17B10 and HADHA and HADH | -
(No1) | acetoacetyl-CoA [mitochondria] + CoA [mitochondria] + 9.4162e-06 prot_P24752 [extracellular] -> 2 acetyl-CoA [mitochondria] | several | - | ACAT1 | -
(reversible) (No1) | 2 acetyl-CoA [mitochondria] + 3.0864e-07 prot_P24752 [extracellular] -> acetoacetyl-CoA [mitochondria] + CoA [mitochondria] | several | - | ACAT1 | -
(No1) | H2O [mitochondria] + indole-3-acetaldehyde [mitochondria] + NAD+ [mitochondria] + 2.4582e-05 prot_P30837 [extracellular] -> 2 H+ [mitochondria] + indoleacetate [mitochondria] + NADH [mitochondria] | several | - | ALDH1B1 | -
(arm) | AKG + kynurenine -> pmet_HMR_8564 | cytosol | - | KYAT3 or KYAT1 | -
(No1) | 6.3131e-07 prot_Q6YP21 [extracellular] + pmet_HMR_8564 [cytosol] -> 4-(2-aminophenyl)-2,4-dioxobutanoate [cytosol] + glutamate [cytosol] | several | - | KYAT3 | -
(No2) | 6.3131e-07 prot_Q16773 [extracellular] + pmet_HMR_8564 [cytosol] -> 4-(2-aminophenyl)-2,4-dioxobutanoate [cytosol] + glutamate [cytosol] | several | - | KYAT1 | -
(No1) | H+ [cytosol] + melatonin [cytosol] + NADPH [cytosol] + O2 [cytosol] + 2.1786e-05 prot_P04798 [extracellular] -> 6-hydroxymelatonin [cytosol] + H2O [cytosol] + NADP+ [cytosol] | several | - | CYP1A1 | -